One subsystem of genome-scale metabolic model for Pseudomonas aeruginosa PAO1 (medeirosfilho1/Integration-paeruginosa), a genome-scale metabolic model of Pseudomonas aeruginosa PAO1: 442 reactions and 31 genes (part 1 of 7).

1. Iron (III) dicitrate import via diffusion (external space to periplasm, irreversible)
   2 Citrate [extracellular] + fe3 [extracellular] → 2 Citrate [periplasm] + fe3 [periplasm]
   Genes: (PA3268) or (fecA [PA3901])
   Note: PROTEIN_ASSOCIATION: PA3268 or FecA
PROTEIN_CLASS: 1.B.14.1.14
SOURCE: iMO1056|Opt208964
DGR: -6.82
DGR_ERROR: 0.72
KEGG: null
METACYC: null
BIGG: FEDCabc
IMO1056: FEDCabc
KEGG_PATHWAY: null
METACYC_PATHWAY: null
MODELSEED_PATHWAY: null
REFERENCES: null

2. Citrate transport via diffusion (extracellular to periplasm, reversible)
   Citrate [extracellular] ⇌ Citrate [periplasm]
   Genes: oprF [PA1777]
   Note: PROTEIN_ASSOCIATION: OprF
PROTEIN_CLASS: 1.B.6
SOURCE: Curation
DGR: 0
DGR_ERROR: 2
KEGG: null
METACYC: null
BIGG: CITtex
IMO1056: null
KEGG_PATHWAY: null
METACYC_PATHWAY: null
MODELSEED_PATHWAY: null
REFERENCES: null

3. Fe3 transport via diffusion (extracellular to periplasm, reversible)
   fe3 [extracellular] ⇌ fe3 [periplasm]
   Genes: (fpvA [PA2398]) or (fptA [PA4221])
   Note: PROTEIN_ASSOCIATION: FptA or FpvA
PROTEIN_CLASS: 1.B.6
SOURCE: Curation
DGR: null
DGR_ERROR: null
KEGG: null
METACYC: null
BIGG: null
IMO1056: null
KEGG_PATHWAY: null
METACYC_PATHWAY: null
MODELSEED_PATHWAY: null
REFERENCES: null

4. 2',3'-Cyclic AMPtransport via diffusion (extracellular to periplasm, reversible)
   2',3'-Cyclic AMP [extracellular] ⇌ 2',3'-Cyclic AMP [periplasm]
   Genes: oprF [PA1777]
   Note: PROTEIN_ASSOCIATION: OprF
PROTEIN_CLASS: 1.B.6
SOURCE: Curation
DGR: 0
DGR_ERROR: 2
KEGG: null
METACYC: null
BIGG: 23CAMPtex
IMO1056: null
KEGG_PATHWAY: null
METACYC_PATHWAY: null
MODELSEED_PATHWAY: null
REFERENCES: null

5. 2',3'-Cyclic CMPtransport via diffusion (extracellular to periplasm, reversible)
   2',3'-Cyclic CMP [extracellular] ⇌ 2',3'-Cyclic CMP [periplasm]
   Genes: oprF [PA1777]
   Note: PROTEIN_ASSOCIATION: OprF
PROTEIN_CLASS: 1.B.6
SOURCE: Curation
DGR: 0
DGR_ERROR: 2
KEGG: null
METACYC: null
BIGG: 23CCMPtex
IMO1056: null
KEGG_PATHWAY: null
METACYC_PATHWAY: null
MODELSEED_PATHWAY: null
REFERENCES: null

6. 2',3'-Cyclic GMPtransport via diffusion (extracellular to periplasm, reversible)
   2',3'-Cyclic GMP [extracellular] ⇌ 2',3'-Cyclic GMP [periplasm]
   Genes: oprF [PA1777]
   Note: PROTEIN_ASSOCIATION: OprF
PROTEIN_CLASS: 1.B.6
SOURCE: Curation
DGR: 0
DGR_ERROR: 2
KEGG: null
METACYC: null
BIGG: 23CGMPtex
IMO1056: null
KEGG_PATHWAY: null
METACYC_PATHWAY: null
MODELSEED_PATHWAY: null
REFERENCES: null

7. 2',3'-Cyclic UMPtransport via diffusion (extracellular to periplasm, reversible)
   2',3'-Cyclic UMP [extracellular] ⇌ 2',3'-Cyclic UMP [periplasm]
   Genes: oprF [PA1777]
   Note: PROTEIN_ASSOCIATION: OprF
PROTEIN_CLASS: 1.B.6
SOURCE: Curation
DGR: 0
DGR_ERROR: 2
KEGG: null
METACYC: null
BIGG: 23CUMPtex
IMO1056: null
KEGG_PATHWAY: null
METACYC_PATHWAY: null
MODELSEED_PATHWAY: null
REFERENCES: null

8. 3'-AMPtransport via diffusion (extracellular to periplasm, reversible)
   3'-AMP [extracellular] ⇌ 3'-AMP [periplasm]
   Genes: oprF [PA1777]
   Note: PROTEIN_ASSOCIATION: OprF
PROTEIN_CLASS: 1.B.6
SOURCE: Curation
DGR: 0
DGR_ERROR: 2
KEGG: null
METACYC: null
BIGG: 3AMPtex
IMO1056: null
KEGG_PATHWAY: null
METACYC_PATHWAY: null
MODELSEED_PATHWAY: null
REFERENCES: null

9. 3'-CMPtransport via diffusion (extracellular to periplasm, reversible)
   3'-CMP [extracellular] ⇌ 3'-CMP [periplasm]
   Genes: oprF [PA1777]
   Note: PROTEIN_ASSOCIATION: OprF
PROTEIN_CLASS: 1.B.6
SOURCE: Curation
DGR: 0
DGR_ERROR: 2
KEGG: null
METACYC: null
BIGG: 3CMPtex
IMO1056: null
KEGG_PATHWAY: null
METACYC_PATHWAY: null
MODELSEED_PATHWAY: null
REFERENCES: null

10. Gptransport via diffusion (extracellular to periplasm, reversible)
   Gp [extracellular] ⇌ Gp [periplasm]
   Genes: oprF [PA1777]
   Note: PROTEIN_ASSOCIATION: OprF
PROTEIN_CLASS: 1.B.6
SOURCE: Curation
DGR: 0
DGR_ERROR: 2
KEGG: null
METACYC: null
BIGG: 3GMPtex
IMO1056: null
KEGG_PATHWAY: null
METACYC_PATHWAY: null
MODELSEED_PATHWAY: null
REFERENCES: null

11. 3'-UMPtransport via diffusion (extracellular to periplasm, reversible)
   3'-UMP [extracellular] ⇌ 3'-UMP [periplasm]
   Genes: oprF [PA1777]
   Note: PROTEIN_ASSOCIATION: OprF
PROTEIN_CLASS: 1.B.6
SOURCE: Curation
DGR: 0
DGR_ERROR: 2
KEGG: null
METACYC: null
BIGG: 3UMPtex
IMO1056: null
KEGG_PATHWAY: null
METACYC_PATHWAY: null
MODELSEED_PATHWAY: null
REFERENCES: null

12. GABA transport via diffusion (extracellular to periplasm, reversible)
   GABA [extracellular] ⇌ GABA [periplasm]
   Genes: oprF [PA1777]
   Note: PROTEIN_ASSOCIATION: OprF
PROTEIN_CLASS: 1.B.6
SOURCE: Curation
DGR: 0
DGR_ERROR: 2
KEGG: null
METACYC: null
BIGG: ABUTtex
IMO1056: null
KEGG_PATHWAY: null
METACYC_PATHWAY: null
MODELSEED_PATHWAY: null
REFERENCES: null

13. Acetoacetate transport via diffusion (extracellular to periplasm, reversible)
   Acetoacetate [extracellular] ⇌ Acetoacetate [periplasm]
   Genes: oprF [PA1777]
   Note: PROTEIN_ASSOCIATION: OprF
PROTEIN_CLASS: 1.B.6
SOURCE: Curation
DGR: 0
DGR_ERROR: 2
KEGG: null
METACYC: null
BIGG: ACACtex
IMO1056: null
KEGG_PATHWAY: null
METACYC_PATHWAY: null
MODELSEED_PATHWAY: null
REFERENCES: null

14. N-Acetyl-D-glucosamine transport via diffusion (extracellular to periplasm, reversible)
   N-Acetyl-D-glucosamine [extracellular] ⇌ N-Acetyl-D-glucosamine [periplasm]
   Genes: oprF [PA1777]
   Note: PROTEIN_ASSOCIATION: OprF
PROTEIN_CLASS: 1.B.6
SOURCE: Curation
DGR: 0
DGR_ERROR: 2
KEGG: null
METACYC: null
BIGG: ACGAtex
IMO1056: null
KEGG_PATHWAY: null
METACYC_PATHWAY: null
MODELSEED_PATHWAY: null
REFERENCES: null

15. Acetate transport via diffusion (extracellular to periplasm, reversible)
   Acetate [extracellular] ⇌ Acetate [periplasm]
   Genes: oprF [PA1777]
   Note: PROTEIN_ASSOCIATION: OprF
PROTEIN_CLASS: 1.B.6
SOURCE: Curation
DGR: 0
DGR_ERROR: 2
KEGG: null
METACYC: null
BIGG: ACtex
IMO1056: null
KEGG_PATHWAY: null
METACYC_PATHWAY: null
MODELSEED_PATHWAY: null
REFERENCES: null

16. Adeninetransport via diffusion (extracellular to periplasm, reversible)
   Adenine [extracellular] ⇌ Adenine [periplasm]
   Genes: oprF [PA1777]
   Note: PROTEIN_ASSOCIATION: OprF
PROTEIN_CLASS: 1.B.6
SOURCE: Curation
DGR: 0
DGR_ERROR: 2
KEGG: null
METACYC: null
BIGG: ADEtex
IMO1056: null
KEGG_PATHWAY: null
METACYC_PATHWAY: null
MODELSEED_PATHWAY: null
REFERENCES: null

17. Adenosinetransport via diffusion (extracellular to periplasm, reversible)
   Adenosine [extracellular] ⇌ Adenosine [periplasm]
   Genes: oprF [PA1777]
   Note: PROTEIN_ASSOCIATION: OprF
PROTEIN_CLASS: 1.B.6
SOURCE: Curation
DGR: 0
DGR_ERROR: 2
KEGG: null
METACYC: null
BIGG: ADNtex
IMO1056: null
KEGG_PATHWAY: null
METACYC_PATHWAY: null
MODELSEED_PATHWAY: null
REFERENCES: null

18. Agmatine transport via diffusion (extracellular to periplasm, reversible)
   Agmatine [extracellular] ⇌ Agmatine [periplasm]
   Genes: oprF [PA1777]
   Note: PROTEIN_ASSOCIATION: OprF
PROTEIN_CLASS: 1.B.6
SOURCE: Curation
DGR: 0
DGR_ERROR: 2
KEGG: null
METACYC: null
BIGG: AGMtex
IMO1056: null
KEGG_PATHWAY: null
METACYC_PATHWAY: null
MODELSEED_PATHWAY: null
REFERENCES: null

19. 2-Oxoglutarate transport via diffusion (extracellular to periplasm, reversible)
   2-Oxoglutarate [extracellular] ⇌ 2-Oxoglutarate [periplasm]
   Genes: oprF [PA1777]
   Note: PROTEIN_ASSOCIATION: OprF
PROTEIN_CLASS: 1.B.6
SOURCE: Curation
DGR: 0
DGR_ERROR: 2
KEGG: null
METACYC: null
BIGG: AKGtex
IMO1056: null
KEGG_PATHWAY: null
METACYC_PATHWAY: null
MODELSEED_PATHWAY: null
REFERENCES: null

20. L-alanine transport via diffusion (extracellular to periplasm, reversible)
   L-Alanine [extracellular] ⇌ L-Alanine [periplasm]
   Genes: oprF [PA1777]
   Note: PROTEIN_ASSOCIATION: OprF
PROTEIN_CLASS: 1.B.6
SOURCE: Curation
DGR: 0
DGR_ERROR: 2
KEGG: null
METACYC: null
BIGG: ALAtex
IMO1056: null
KEGG_PATHWAY: null
METACYC_PATHWAY: null
MODELSEED_PATHWAY: null
REFERENCES: null

21. Allantoin transport via diffusion (extracellular to periplasm, reversible)
   Allantoin [extracellular] ⇌ (S)-Allantoin [periplasm]
   Genes: oprF [PA1777]
   Note: PROTEIN_ASSOCIATION: OprF
PROTEIN_CLASS: 1.B.6
SOURCE: Curation
DGR: 0
DGR_ERROR: 2
KEGG: null
METACYC: null
BIGG: ALLTNtex
IMO1056: null
KEGG_PATHWAY: null
METACYC_PATHWAY: null
MODELSEED_PATHWAY: null
REFERENCES: null

22. AMP transport via diffusion (external space to periplasm, reversible)
   AMP [extracellular] ⇌ AMP [periplasm]
   Genes: oprF [PA1777]
   Note: PROTEIN_ASSOCIATION: OprF
PROTEIN_CLASS: 1.B.6
SOURCE: Curation
DGR: 0
DGR_ERROR: 2
KEGG: null
METACYC: null
BIGG: AMPtex
IMO1056: null
KEGG_PATHWAY: null
METACYC_PATHWAY: null
MODELSEED_PATHWAY: null
REFERENCES: null

23. L-Arginine transport via diffusion (extracellular to periplasm, reversible)
   L-Arginine [extracellular] ⇌ L-Arginine [periplasm]
   Genes: (oprD [PA0958]) or (oprF [PA1777])
   Note: PROTEIN_ASSOCIATION: OprF or OprD
PROTEIN_CLASS: 1.B.6
SOURCE: Curation
DGR: 0
DGR_ERROR: 2
KEGG: null
METACYC: null
BIGG: ARGtex
IMO1056: null
KEGG_PATHWAY: null
METACYC_PATHWAY: null
MODELSEED_PATHWAY: null
REFERENCES: null

24. L-Ascorbate transport via diffusion (external space to periplasm, reversible)
   L-Ascorbate [extracellular] ⇌ L-Ascorbate [periplasm]
   Genes: oprF [PA1777]
   Note: PROTEIN_ASSOCIATION: OprF
PROTEIN_CLASS: 1.B.6
SOURCE: Curation
DGR: 0
DGR_ERROR: 2
KEGG: null
METACYC: null
BIGG: ASCBtex
IMO1056: null
KEGG_PATHWAY: null
METACYC_PATHWAY: null
MODELSEED_PATHWAY: null
REFERENCES: null

25. L-Asparagine transport via diffusion (extracellular to periplasm, reversible)
   L-Asparagine [extracellular] ⇌ L-Asparagine [periplasm]
   Genes: (oprD [PA0958]) or (oprF [PA1777])
   Note: PROTEIN_ASSOCIATION: OprF or OprD
PROTEIN_CLASS: 1.B.6
SOURCE: Curation
DGR: 0
DGR_ERROR: 2
KEGG: null
METACYC: null
BIGG: ASNtex
IMO1056: null
KEGG_PATHWAY: null
METACYC_PATHWAY: null
MODELSEED_PATHWAY: null
REFERENCES: null

26. L-Aspartate transport via diffusion (extracellular to periplasm, reversible)
   L-Aspartate [extracellular] ⇌ L-Aspartate [periplasm]
   Genes: oprF [PA1777]
   Note: PROTEIN_ASSOCIATION: OprF
PROTEIN_CLASS: 1.B.6
SOURCE: Curation
DGR: 0
DGR_ERROR: 2
KEGG: null
METACYC: null
BIGG: ASPtex
IMO1056: null
KEGG_PATHWAY: null
METACYC_PATHWAY: null
MODELSEED_PATHWAY: null
REFERENCES: null

27. Beta-Alanine transport via diffusion (extracellular to periplasm, reversible)
   beta-Alanine [extracellular] ⇌ beta-Alanine [periplasm]
   Genes: oprF [PA1777]
   Note: PROTEIN_ASSOCIATION: OprF
PROTEIN_CLASS: 1.B.6
SOURCE: Curation
DGR: 0
DGR_ERROR: 2
KEGG: null
METACYC: null
BIGG: BALAtex
IMO1056: null
KEGG_PATHWAY: null
METACYC_PATHWAY: null
MODELSEED_PATHWAY: null
REFERENCES: null

28. Butyrate transport via diffusion (extracellular to periplasm, reversible)
   Butyrate [extracellular] ⇌ Butyrate [periplasm]
   Genes: oprF [PA1777]
   Note: PROTEIN_ASSOCIATION: OprF
PROTEIN_CLASS: 1.B.6
SOURCE: Curation
DGR: 0
DGR_ERROR: 2
KEGG: null
METACYC: null
BIGG: BUTtex
IMO1056: null
KEGG_PATHWAY: null
METACYC_PATHWAY: null
MODELSEED_PATHWAY: null
REFERENCES: null

29. Calcium transport via diffusion (external space to periplasm, reversible)
   Ca2+ [extracellular] ⇌ Ca2+ [periplasm]
   Note: PROTEIN_ASSOCIATION: null
PROTEIN_CLASS: null
SOURCE: Curation
DGR: 0
DGR_ERROR: 2
KEGG: null
METACYC: null
BIGG: CA2tex
IMO1056: null
KEGG_PATHWAY: null
METACYC_PATHWAY: null
MODELSEED_PATHWAY: null
REFERENCES: null

30. Cadmium transport via diffusion (extracellular to periplasm, reversible)
   Cd2+ [extracellular] ⇌ Cd2+ [periplasm]
   Genes: oprF [PA1777]
   Note: PROTEIN_ASSOCIATION: OprF
PROTEIN_CLASS: 1.B.6
SOURCE: Curation
DGR: 0
DGR_ERROR: 2
KEGG: null
METACYC: null
BIGG: CD2tex
IMO1056: null
KEGG_PATHWAY: null
METACYC_PATHWAY: null
MODELSEED_PATHWAY: null
REFERENCES: null

31. Choline transport via diffusion (extracellular to periplasm, reversible)
   Choline [extracellular] ⇌ Choline [periplasm]
   Genes: oprF [PA1777]
   Note: PROTEIN_ASSOCIATION: OprF
PROTEIN_CLASS: 1.B.6
SOURCE: Curation
DGR: 0
DGR_ERROR: 2
KEGG: null
METACYC: null
BIGG: CHLtex
IMO1056: null
KEGG_PATHWAY: null
METACYC_PATHWAY: null
MODELSEED_PATHWAY: null
REFERENCES: null

32. Cl-transport via diffusion (extracellular to periplasm, reversible)
   Cl- [extracellular] ⇌ Cl- [periplasm]
   Genes: oprF [PA1777]
   Note: PROTEIN_ASSOCIATION: OprF
PROTEIN_CLASS: 1.B.6
SOURCE: Curation
DGR: 0
DGR_ERROR: 2
KEGG: null
METACYC: null
BIGG: CLtex
IMO1056: null
KEGG_PATHWAY: null
METACYC_PATHWAY: null
MODELSEED_PATHWAY: null
REFERENCES: null

33. CMP transport via diffusion (external space to periplasm, reversible)
   CMP [extracellular] ⇌ CMP [periplasm]
   Genes: oprF [PA1777]
   Note: PROTEIN_ASSOCIATION: OprF
PROTEIN_CLASS: 1.B.6
SOURCE: Curation
DGR: 0
DGR_ERROR: 2
KEGG: null
METACYC: null
BIGG: CMPtex
IMO1056: null
KEGG_PATHWAY: null
METACYC_PATHWAY: null
MODELSEED_PATHWAY: null
REFERENCES: null

34. Carbon dioxide transport via diffusion (extracellular to periplasm, reversible)
   CO2 [extracellular] ⇌ CO2 [periplasm]
   Genes: none (spontaneous)
   Note: PROTEIN_ASSOCIATION: SPONTANEOUS
PROTEIN_CLASS: Spontaneous
SOURCE: Curation
DGR: 0
DGR_ERROR: 2
KEGG: null
METACYC: null
BIGG: CO2tex
IMO1056: null
KEGG_PATHWAY: null
METACYC_PATHWAY: null
MODELSEED_PATHWAY: null
REFERENCES: null

35. Cobalt transport via diffusion (extracellular to periplasm, reversible)
   Co2+ [extracellular] ⇌ Co2+ [periplasm]
   Genes: oprF [PA1777]
   Note: PROTEIN_ASSOCIATION: OprF
PROTEIN_CLASS: 1.B.6
SOURCE: Curation
DGR: 0
DGR_ERROR: 2
KEGG: null
METACYC: null
BIGG: COBALT2tex
IMO1056: null
KEGG_PATHWAY: null
METACYC_PATHWAY: null
MODELSEED_PATHWAY: null
REFERENCES: null

36. Carnitine transport via diffusion (extracellular to periplasm, reversible)
   Carnitine [extracellular] ⇌ Carnitine [periplasm]
   Genes: oprF [PA1777]
   Note: PROTEIN_ASSOCIATION: OprF
PROTEIN_CLASS: 1.B.6
SOURCE: Curation
DGR: 0
DGR_ERROR: 2
KEGG: null
METACYC: null
BIGG: CRNtex
IMO1056: null
KEGG_PATHWAY: null
METACYC_PATHWAY: null
MODELSEED_PATHWAY: null
REFERENCES: null

37. Cytosine transport via diffusion (extracellular to periplasm, reversible)
   Cytosine [extracellular] ⇌ Cytosine [periplasm]
   Genes: oprF [PA1777]
   Note: PROTEIN_ASSOCIATION: OprF
PROTEIN_CLASS: 1.B.6
SOURCE: Curation
DGR: 0
DGR_ERROR: 2
KEGG: null
METACYC: null
BIGG: CSNtex
IMO1056: null
KEGG_PATHWAY: null
METACYC_PATHWAY: null
MODELSEED_PATHWAY: null
REFERENCES: null

38. Copper transport via diffusion (extracellular to periplasm, reversible)
   Cu2+ [extracellular] ⇌ Cu2+ [periplasm]
   Genes: oprC [PA3790]
   Note: PROTEIN_ASSOCIATION: OprC
PROTEIN_CLASS: 1.B.14
SOURCE: Curation
DGR: 0
DGR_ERROR: 2
KEGG: null
METACYC: null
BIGG: CU2tex
IMO1056: null
KEGG_PATHWAY: null
METACYC_PATHWAY: null
MODELSEED_PATHWAY: null
REFERENCES: null

39. D-Cysteinetransport via diffusion (extracellular to periplasm, reversible)
   D-Cysteine [extracellular] ⇌ D-Cysteine [periplasm]
   Genes: oprF [PA1777]
   Note: PROTEIN_ASSOCIATION: OprF
PROTEIN_CLASS: 1.B.6
SOURCE: Curation
DGR: 0
DGR_ERROR: 2
KEGG: null
METACYC: null
BIGG: CYSDtex
IMO1056: null
KEGG_PATHWAY: null
METACYC_PATHWAY: null
MODELSEED_PATHWAY: null
REFERENCES: null

40. Cytidinetransport via diffusion (extracellular to periplasm, reversible)
   Cytidine [extracellular] ⇌ Cytidine [periplasm]
   Genes: oprF [PA1777]
   Note: PROTEIN_ASSOCIATION: OprF
PROTEIN_CLASS: 1.B.6
SOURCE: Curation
DGR: 0
DGR_ERROR: 2
KEGG: null
METACYC: null
BIGG: CYTDtex
IMO1056: null
KEGG_PATHWAY: null
METACYC_PATHWAY: null
MODELSEED_PATHWAY: null
REFERENCES: null

41. D-Alanine transport via diffusion (extracellular to periplasm, reversible)
   D-Alanine [extracellular] ⇌ D-Alanine [periplasm]
   Genes: oprF [PA1777]
   Note: PROTEIN_ASSOCIATION: OprF
PROTEIN_CLASS: 1.B.6
SOURCE: Curation
DGR: 0
DGR_ERROR: 2
KEGG: null
METACYC: null
BIGG: DALAtex
IMO1056: null
KEGG_PATHWAY: null
METACYC_PATHWAY: null
MODELSEED_PATHWAY: null
REFERENCES: null

42. Cadaverine transport via diffusion (extracellular to periplasm, reversible)
   Cadaverine [extracellular] ⇌ Cadaverine [periplasm]
   Genes: oprF [PA1777]
   Note: PROTEIN_ASSOCIATION: OprF
PROTEIN_CLASS: 1.B.6
SOURCE: Curation
DGR: 0
DGR_ERROR: 2
KEGG: null
METACYC: null
BIGG: DAPtex
IMO1056: null
KEGG_PATHWAY: null
METACYC_PATHWAY: null
MODELSEED_PATHWAY: null
REFERENCES: null

43. Decanoate import via diffusion (external space to periplasm, irreversible)
   Decanoate [extracellular] → Decanoate [periplasm]
   Genes: (PA1288) or (PA4589)
   Note: PROTEIN_ASSOCIATION: PA1288 or PA4589
PROTEIN_CLASS: 1.B.9
SOURCE: Curation
DGR: 0
DGR_ERROR: 2
KEGG: null
METACYC: null
BIGG: DCAtex
IMO1056: null
KEGG_PATHWAY: null
METACYC_PATHWAY: null
MODELSEED_PATHWAY: null
REFERENCES: null

44. Dodecanoate import via diffusion (external space to periplasm, irreversible)
   ddca [extracellular] → ddca [periplasm]
   Genes: (PA1288) or (PA4589)
   Note: PROTEIN_ASSOCIATION: PA1288 or PA4589
PROTEIN_CLASS: 1.B.9
SOURCE: Curation
DGR: 0
DGR_ERROR: 2
KEGG: null
METACYC: null
BIGG: DDCAtex|DDCAtexi
IMO1056: null
KEGG_PATHWAY: null
METACYC_PATHWAY: null
MODELSEED_PATHWAY: null
REFERENCES: null

45. Glyceronetransport via diffusion (extracellular to periplasm, reversible)
   Glycerone [extracellular] ⇌ Glycerone [periplasm]
   Genes: oprF [PA1777]
   Note: PROTEIN_ASSOCIATION: OprF
PROTEIN_CLASS: 1.B.6
SOURCE: Curation
DGR: 0
DGR_ERROR: 2
KEGG: null
METACYC: null
BIGG: DHAtex
IMO1056: null
KEGG_PATHWAY: null
METACYC_PATHWAY: null
MODELSEED_PATHWAY: null
REFERENCES: null

46. D-Serine transport via diffusion (extracellular to periplasm, reversible)
   D-Serine [extracellular] ⇌ D-Serine [periplasm]
   Genes: oprF [PA1777]
   Note: PROTEIN_ASSOCIATION: OprF
PROTEIN_CLASS: 1.B.6
SOURCE: Curation
DGR: 0
DGR_ERROR: 2
KEGG: null
METACYC: null
BIGG: DSERtex
IMO1056: null
KEGG_PATHWAY: null
METACYC_PATHWAY: null
MODELSEED_PATHWAY: null
REFERENCES: null

47. DTMPtransport via diffusion (extracellular to periplasm, reversible)
   dTMP [extracellular] ⇌ dTMP [periplasm]
   Genes: oprF [PA1777]
   Note: PROTEIN_ASSOCIATION: OprF
PROTEIN_CLASS: 1.B.6
SOURCE: Curation
DGR: 0
DGR_ERROR: 2
KEGG: null
METACYC: null
BIGG: DTMPtex
IMO1056: null
KEGG_PATHWAY: null
METACYC_PATHWAY: null
MODELSEED_PATHWAY: null
REFERENCES: null

48. Aminoethanoltransport via diffusion (extracellular to periplasm, reversible)
   Aminoethanol [extracellular] ⇌ Aminoethanol [periplasm]
   Genes: oprF [PA1777]
   Note: PROTEIN_ASSOCIATION: OprF
PROTEIN_CLASS: 1.B.6
SOURCE: Curation
DGR: 0
DGR_ERROR: 2
KEGG: null
METACYC: null
BIGG: ETHAtex
IMO1056: null
KEGG_PATHWAY: null
METACYC_PATHWAY: null
MODELSEED_PATHWAY: null
REFERENCES: null

49. Ethanoltransport via diffusion (extracellular to periplasm, reversible)
   Ethanol [extracellular] ⇌ Ethanol [periplasm]
   Genes: oprF [PA1777]
   Note: PROTEIN_ASSOCIATION: OprF
PROTEIN_CLASS: 1.B.6
SOURCE: Curation
DGR: 0
DGR_ERROR: 2
KEGG: null
METACYC: null
BIGG: ETOHtex
IMO1056: null
KEGG_PATHWAY: null
METACYC_PATHWAY: null
MODELSEED_PATHWAY: null
REFERENCES: null

50. Formaldehyde transport via diffusion (external space to periplasm, reversible)
   Formaldehyde [extracellular] ⇌ Formaldehyde [periplasm]
   Note: PROTEIN_ASSOCIATION: null
PROTEIN_CLASS: null
SOURCE: Curation
DGR: 0
DGR_ERROR: 2
KEGG: null
METACYC: null
BIGG: FALDtex
IMO1056: null
KEGG_PATHWAY: null
METACYC_PATHWAY: null
MODELSEED_PATHWAY: null
REFERENCES: null

51. Iron (II) transport via diffusion (extracellular to periplasm, reversible)
   Fe2+ [extracellular] ⇌ Fe2+ [periplasm]
   Genes: oprF [PA1777]
   Note: PROTEIN_ASSOCIATION: OprF
PROTEIN_CLASS: 1.B.6
SOURCE: Curation
DGR: 0
DGR_ERROR: 2
KEGG: null
METACYC: null
BIGG: FE2tex
IMO1056: null
KEGG_PATHWAY: null
METACYC_PATHWAY: null
MODELSEED_PATHWAY: null
REFERENCES: null

52. D-Fructose transport via diffusion (extracellular to periplasm, reversible)
   D-Fructose [extracellular] ⇌ D-Fructose [periplasm]
   Genes: (oprF [PA1777]) or (PA2291) or (oprB [PA3186]) or (PA4099)
   Note: PROTEIN_ASSOCIATION: OprF or OprB or OprA pr PA4099
PROTEIN_CLASS: 1.B.6|1.B.19.1
SOURCE: Curation
DGR: 0
DGR_ERROR: 2
KEGG: null
METACYC: null
BIGG: FRUtex
IMO1056: null
KEGG_PATHWAY: null
METACYC_PATHWAY: null
MODELSEED_PATHWAY: null
REFERENCES: null

53. Fumaratetransport via diffusion (extracellular to periplasm, reversible)
   Fumarate [extracellular] ⇌ Fumarate [periplasm]
   Genes: oprF [PA1777]
   Note: PROTEIN_ASSOCIATION: OprF
PROTEIN_CLASS: 1.B.6
SOURCE: Curation
DGR: 0
DGR_ERROR: 2
KEGG: null
METACYC: null
BIGG: FUMtex
IMO1056: null
KEGG_PATHWAY: null
METACYC_PATHWAY: null
MODELSEED_PATHWAY: null
REFERENCES: null

54. Glucose 1-phosphate transport via diffusion (external space to periplasm, reversible)
   Glucose-1-phosphate [extracellular] ⇌ Glucose-1-phosphate [periplasm]
   Genes: (oprF [PA1777]) or (PA2291) or (oprB [PA3186]) or (PA4099)
   Note: PROTEIN_ASSOCIATION: OprF or OprB or OprA pr PA4099
PROTEIN_CLASS: 1.B.6|1.B.19.1
SOURCE: Curation
DGR: 0
DGR_ERROR: 2
KEGG: null
METACYC: null
BIGG: G1Ptex
IMO1056: null
KEGG_PATHWAY: null
METACYC_PATHWAY: null
MODELSEED_PATHWAY: null
REFERENCES: null

55. Sn-Glycero-3-phosphocholine transport via diffusion (extracellular to periplasm, reversible)
   Glycerophosphocholine [extracellular] ⇌ Glycerophosphocholine [periplasm]
   Genes: oprF [PA1777]
   Note: PROTEIN_ASSOCIATION: OprF
PROTEIN_CLASS: 1.B.6
SOURCE: Curation
DGR: 0
DGR_ERROR: 2
KEGG: null
METACYC: null
BIGG: G3PCtex
IMO1056: null
KEGG_PATHWAY: null
METACYC_PATHWAY: null
MODELSEED_PATHWAY: null
REFERENCES: null

56. Sn-Glycero-3-phosphoethanolamine transport via diffusion (extracellular to periplasm, reversible)
   Glycerophosphoethanolamine [extracellular] ⇌ Glycerophosphoethanolamine [periplasm]
   Genes: oprF [PA1777]
   Note: PROTEIN_ASSOCIATION: OprF
PROTEIN_CLASS: 1.B.6
SOURCE: Curation
DGR: 0
DGR_ERROR: 2
KEGG: null
METACYC: null
BIGG: G3PEtex
IMO1056: null
KEGG_PATHWAY: null
METACYC_PATHWAY: null
MODELSEED_PATHWAY: null
REFERENCES: null

57. Glycerophosphoglycerol transport via diffusion (extracellular to periplasm, reversible)
   Glycerophosphoglycerol [extracellular] ⇌ Glycerophosphoglycerol [periplasm]
   Genes: oprF [PA1777]
   Note: PROTEIN_ASSOCIATION: OprF
PROTEIN_CLASS: 1.B.6
SOURCE: Curation
DGR: 0
DGR_ERROR: 2
KEGG: null
METACYC: null
BIGG: G3PGtex
IMO1056: null
KEGG_PATHWAY: null
METACYC_PATHWAY: null
MODELSEED_PATHWAY: null
REFERENCES: null

58. Glucose 6-phosphate transport via diffusion (external space to periplasm, reversible)
   D-glucose-6-phosphate [extracellular] ⇌ D-glucose-6-phosphate [periplasm]
   Genes: (oprF [PA1777]) or (PA2291) or (oprB [PA3186]) or (PA4099)
   Note: PROTEIN_ASSOCIATION: OprF or OprB or OprA pr PA4099
PROTEIN_CLASS: 1.B.6|1.B.19.1
SOURCE: Curation
DGR: 0
DGR_ERROR: 2
KEGG: null
METACYC: null
BIGG: G6Ptex
IMO1056: null
KEGG_PATHWAY: null
METACYC_PATHWAY: null
MODELSEED_PATHWAY: null
REFERENCES: null

59. D-Galacturonate transport via diffusion (extracellular to periplasm, reversible)
   D-Galacturonate [extracellular] ⇌ D-Galacturonate [periplasm]
   Genes: oprF [PA1777]
   Note: PROTEIN_ASSOCIATION: OprF
PROTEIN_CLASS: 1.B.6
SOURCE: Curation
DGR: 0
DGR_ERROR: 2
KEGG: null
METACYC: null
BIGG: GALURtex
IMO1056: null
KEGG_PATHWAY: null
METACYC_PATHWAY: null
MODELSEED_PATHWAY: null
REFERENCES: null

60. D-Glucosamine_phosphatetransport via diffusion (extracellular to periplasm, reversible)
   D-Glucosamine phosphate [extracellular] ⇌ D-Glucosamine phosphate [periplasm]
   Genes: oprF [PA1777]
   Note: PROTEIN_ASSOCIATION: OprF
PROTEIN_CLASS: 1.B.6
SOURCE: Curation
DGR: 0
DGR_ERROR: 2
KEGG: null
METACYC: null
BIGG: GAMAN6Ptex
IMO1056: null
KEGG_PATHWAY: null
METACYC_PATHWAY: null
MODELSEED_PATHWAY: null
REFERENCES: null

61. Gamma-butyrobetainetransport via diffusion (extracellular to periplasm, reversible)
   gamma-butyrobetaine [extracellular] ⇌ gamma-butyrobetaine [periplasm]
   Genes: oprF [PA1777]
   Note: PROTEIN_ASSOCIATION: OprF
PROTEIN_CLASS: 1.B.6
SOURCE: Curation
DGR: 0
DGR_ERROR: 2
KEGG: null
METACYC: null
BIGG: GBBTNtex
IMO1056: null
KEGG_PATHWAY: null
METACYC_PATHWAY: null
MODELSEED_PATHWAY: null
REFERENCES: null

62. Gluconate transport via diffusion (extracellular to periplasm, reversible)
   GLCN [extracellular] ⇌ GLCN [periplasm]
   Genes: (oprF [PA1777]) or (PA2291) or (oprB [PA3186]) or (PA4099)
   Note: PROTEIN_ASSOCIATION: OprF or OprB or OprA pr PA4099
PROTEIN_CLASS: 1.B.6|1.B.19.1
SOURCE: Curation
DGR: 0
DGR_ERROR: 2
KEGG: null
METACYC: null
BIGG: GLCNtex
IMO1056: null
KEGG_PATHWAY: null
METACYC_PATHWAY: null
MODELSEED_PATHWAY: null
REFERENCES: null

63. Glucose transport via diffusion (extracellular to periplasm, reversible)
   D-Glucose [extracellular] ⇌ D-Glucose [periplasm]
   Genes: (oprF [PA1777]) or (PA2291) or (oprB [PA3186]) or (PA4099)
   Note: PROTEIN_ASSOCIATION: OprF or OprB or OprA pr PA4099
PROTEIN_CLASS: 1.B.6|1.B.19.1
SOURCE: Curation
DGR: 0
DGR_ERROR: 2
KEGG: null
METACYC: null
BIGG: GLCtex|GLCtexi
IMO1056: null
KEGG_PATHWAY: null
METACYC_PATHWAY: null
MODELSEED_PATHWAY: null
REFERENCES: null

64. Glucuronate transport via diffusion (extracellular to periplasm, reversible)
   Glucuronate [extracellular] ⇌ Glucuronate [periplasm]
   Genes: oprF [PA1777]
   Note: PROTEIN_ASSOCIATION: OprF
PROTEIN_CLASS: 1.B.6
SOURCE: Curation
DGR: 0
DGR_ERROR: 2
KEGG: null
METACYC: null
BIGG: GLCURtex
IMO1056: null
KEGG_PATHWAY: null
METACYC_PATHWAY: null
MODELSEED_PATHWAY: null
REFERENCES: null

65. L-Glutamate transport via diffusion (extracellular to periplasm, reversible)
   L-Glutamate [extracellular] ⇌ L-Glutamate [periplasm]
   Genes: oprF [PA1777]
   Note: PROTEIN_ASSOCIATION: OprF
PROTEIN_CLASS: 1.B.6
SOURCE: Curation
DGR: 0
DGR_ERROR: 2
KEGG: null
METACYC: null
BIGG: GLUtex
IMO1056: null
KEGG_PATHWAY: null
METACYC_PATHWAY: null
MODELSEED_PATHWAY: null
REFERENCES: null

66. BET transport via diffusion (extracellular to periplasm, reversible)
   BET [extracellular] ⇌ BET [periplasm]
   Genes: oprF [PA1777]
   Note: PROTEIN_ASSOCIATION: OprF
PROTEIN_CLASS: 1.B.6
SOURCE: Curation
DGR: 0
DGR_ERROR: 2
KEGG: null
METACYC: null
BIGG: GLYBtex
IMO1056: null
KEGG_PATHWAY: null
METACYC_PATHWAY: null
MODELSEED_PATHWAY: null
REFERENCES: null

67. Glycerol 2-phosphatetransport via diffusion (extracellular to periplasm, reversible)
   Glycerol 2-phosphate [extracellular] ⇌ Glycerol 2-phosphate [periplasm]
   Genes: oprF [PA1777]
   Note: PROTEIN_ASSOCIATION: OprF
PROTEIN_CLASS: 1.B.6
SOURCE: Curation
DGR: 0
DGR_ERROR: 2
KEGG: null
METACYC: null
BIGG: GLYC2Ptex
IMO1056: null
KEGG_PATHWAY: null
METACYC_PATHWAY: null
MODELSEED_PATHWAY: null
REFERENCES: null

68. Glycerol 3-phosphate transport via diffusion (external space to periplasm, reversible)
   Glycerol-3-phosphate [extracellular] ⇌ Glycerol-3-phosphate [periplasm]
   Genes: oprF [PA1777]
   Note: PROTEIN_ASSOCIATION: OprF
PROTEIN_CLASS: 1.B.6
SOURCE: Curation
DGR: 0
DGR_ERROR: 2
KEGG: null
METACYC: null
BIGG: GLYC3Ptex
IMO1056: null
KEGG_PATHWAY: null
METACYC_PATHWAY: null
MODELSEED_PATHWAY: null
REFERENCES: null

69. Glyceroltransport via diffusion (extracellular to periplasm, reversible)
   Glycerol [extracellular] ⇌ Glycerol [periplasm]
   Genes: oprF [PA1777]
   Note: PROTEIN_ASSOCIATION: OprF
PROTEIN_CLASS: 1.B.6
SOURCE: Curation
DGR: 0
DGR_ERROR: 2
KEGG: null
METACYC: null
BIGG: GLYCtex
IMO1056: null
KEGG_PATHWAY: null
METACYC_PATHWAY: null
MODELSEED_PATHWAY: null
REFERENCES: null

70. Glycine transport via diffusion (extracellular to periplasm, reversible)
   Glycine [extracellular] ⇌ Glycine [periplasm]
   Genes: oprF [PA1777]
   Note: PROTEIN_ASSOCIATION: OprF
PROTEIN_CLASS: 1.B.6
SOURCE: Curation
DGR: 0
DGR_ERROR: 2
KEGG: null
METACYC: null
BIGG: GLYtex
IMO1056: null
KEGG_PATHWAY: null
METACYC_PATHWAY: null
MODELSEED_PATHWAY: null
REFERENCES: null

71. GMPtransport via diffusion (extracellular to periplasm, reversible)
   GMP [extracellular] ⇌ GMP [periplasm]
   Genes: oprF [PA1777]
   Note: PROTEIN_ASSOCIATION: OprF
PROTEIN_CLASS: 1.B.6
SOURCE: Curation
DGR: 0
DGR_ERROR: 2
KEGG: null
METACYC: null
BIGG: GMPtex
IMO1056: null
KEGG_PATHWAY: null
METACYC_PATHWAY: null
MODELSEED_PATHWAY: null
REFERENCES: null

72. Guanosinetransport via diffusion (extracellular to periplasm, reversible)
   Guanosine [extracellular] ⇌ Guanosine [periplasm]
   Genes: oprF [PA1777]
   Note: PROTEIN_ASSOCIATION: OprF
PROTEIN_CLASS: 1.B.6
SOURCE: Curation
DGR: 0
DGR_ERROR: 2
KEGG: null
METACYC: null
BIGG: GSNtex
IMO1056: null
KEGG_PATHWAY: null
METACYC_PATHWAY: null
MODELSEED_PATHWAY: null
REFERENCES: null

73. Oxidized_glutathionetransport via diffusion (extracellular to periplasm, reversible)
   Oxidized glutathione [extracellular] ⇌ Oxidized glutathione [periplasm]
   Genes: oprF [PA1777]
   Note: PROTEIN_ASSOCIATION: OprF
PROTEIN_CLASS: 1.B.6
SOURCE: Curation
DGR: 0
DGR_ERROR: 2
KEGG: null
METACYC: null
BIGG: GTHOXtex
IMO1056: null
KEGG_PATHWAY: null
METACYC_PATHWAY: null
MODELSEED_PATHWAY: null
REFERENCES: null

74. Glutathione transport via diffusion (external space to periplasm, reversible)
   GSH [extracellular] ⇌ GSH [periplasm]
   Genes: oprF [PA1777]
   Note: PROTEIN_ASSOCIATION: OprF
PROTEIN_CLASS: 1.B.6
SOURCE: Curation
DGR: 0
DGR_ERROR: 2
KEGG: null
METACYC: null
BIGG: GTHRDtex
IMO1056: null
KEGG_PATHWAY: null
METACYC_PATHWAY: null
MODELSEED_PATHWAY: null
REFERENCES: null

75. Guaninetransport via diffusion (extracellular to periplasm, reversible)
   Guanine [extracellular] ⇌ Guanine [periplasm]
   Genes: oprF [PA1777]
   Note: PROTEIN_ASSOCIATION: OprF
PROTEIN_CLASS: 1.B.6
SOURCE: Curation
DGR: 0
DGR_ERROR: 2
KEGG: null
METACYC: null
BIGG: GUAtex
IMO1056: null
KEGG_PATHWAY: null
METACYC_PATHWAY: null
MODELSEED_PATHWAY: null
REFERENCES: null

76. Hydrogen peroxide transport via diffusion (extracellular to periplasm, reversible)
   H2O2 [extracellular] ⇌ H2O2 [periplasm]
   Genes: oprF [PA1777]
   Note: PROTEIN_ASSOCIATION: OprF
PROTEIN_CLASS: 1.B.6
SOURCE: Curation
DGR: 0
DGR_ERROR: 2
KEGG: null
METACYC: null
BIGG: H2O2tex
IMO1056: null
KEGG_PATHWAY: null
METACYC_PATHWAY: null
MODELSEED_PATHWAY: null
REFERENCES: null

77. Water transport via diffusion (extracellular to periplasm, reversible)
   H2O [extracellular] ⇌ H2O [periplasm]
   Genes: none (spontaneous)
   Note: PROTEIN_ASSOCIATION: SPONTANEOUS
PROTEIN_CLASS: Spontaneous
SOURCE: Curation
DGR: 0
DGR_ERROR: 2
KEGG: null
METACYC: null
BIGG: H2Otex
IMO1056: null
KEGG_PATHWAY: null
METACYC_PATHWAY: null
MODELSEED_PATHWAY: null
REFERENCES: null

78. Hexadecanoate import via diffusion (extracellular to periplasm, irreversible)
   Palmitate [extracellular] → Palmitate [periplasm]
   Genes: (PA1288) or (PA4589)
   Note: PROTEIN_ASSOCIATION: PA1288 or PA4589
PROTEIN_CLASS: 1.B.9
SOURCE: Curation
DGR: 0
DGR_ERROR: 2
KEGG: null
METACYC: null
BIGG: HDCAtex|HDCAtexi
IMO1056: null
KEGG_PATHWAY: null
METACYC_PATHWAY: null
MODELSEED_PATHWAY: null
REFERENCES: null

79. (9E)Hexadecenoate import via diffusion (external space to periplasm, irreversible)
   hexadecenoate [extracellular] → hexadecenoate [periplasm]
   Genes: (PA1288) or (PA4589)
   Note: PROTEIN_ASSOCIATION: PA1288 or PA4589
PROTEIN_CLASS: 1.B.9
SOURCE: Curation
DGR: 0
DGR_ERROR: 2
KEGG: null
METACYC: null
BIGG: HDCEAtexi
IMO1056: null
KEGG_PATHWAY: null
METACYC_PATHWAY: null
MODELSEED_PATHWAY: null
REFERENCES: null

80. Mercury transport via diffusion (extracellular to periplasm, reversible)
   Hg2+ [extracellular] ⇌ Hg2+ [periplasm]
   Genes: oprF [PA1777]
   Note: PROTEIN_ASSOCIATION: OprF
PROTEIN_CLASS: 1.B.6
SOURCE: Curation
DGR: 0
DGR_ERROR: 2
KEGG: null
METACYC: null
BIGG: HG2tex
IMO1056: null
KEGG_PATHWAY: null
METACYC_PATHWAY: null
MODELSEED_PATHWAY: null
REFERENCES: null

81. L-Histidine transport via diffusion (extracellular to periplasm, reversible)
   L-Histidine [extracellular] ⇌ L-Histidine [periplasm]
   Genes: oprF [PA1777]
   Note: PROTEIN_ASSOCIATION: OprF
PROTEIN_CLASS: 1.B.6
SOURCE: Curation
DGR: 0
DGR_ERROR: 2
KEGG: null
METACYC: null
BIGG: HIStex
IMO1056: null
KEGG_PATHWAY: null
METACYC_PATHWAY: null
MODELSEED_PATHWAY: null
REFERENCES: null

82. L-Homoserine transport via diffusion (extracellular to periplasm, reversible)
   L-Homoserine [extracellular] ⇌ L-Homoserine [periplasm]
   Genes: oprF [PA1777]
   Note: PROTEIN_ASSOCIATION: OprF
PROTEIN_CLASS: 1.B.6
SOURCE: Curation
DGR: 0
DGR_ERROR: 2
KEGG: null
METACYC: null
BIGG: HOMtex
IMO1056: null
KEGG_PATHWAY: null
METACYC_PATHWAY: null
MODELSEED_PATHWAY: null
REFERENCES: null

83. Proton transport via diffusion (extracellular to periplasm, reversible)
   H+ [extracellular] ⇌ H+ [periplasm]
   Genes: oprF [PA1777]
   Note: PROTEIN_ASSOCIATION: OprF
PROTEIN_CLASS: 1.B.6
SOURCE: Curation
DGR: 0
DGR_ERROR: 2
KEGG: null
METACYC: null
BIGG: Htex
IMO1056: null
KEGG_PATHWAY: null
METACYC_PATHWAY: null
MODELSEED_PATHWAY: null
REFERENCES: null

84. Hexanoate import via diffusion (external space to periplasm, irreversible)
   Hexanoate [extracellular] → Hexanoate [periplasm]
   Genes: (PA1288) or (PA4589)
   Note: PROTEIN_ASSOCIATION: PA1288 or PA4589
PROTEIN_CLASS: 1.B.9
SOURCE: Curation
DGR: 0
DGR_ERROR: 2
KEGG: null
METACYC: null
BIGG: HXAtex
IMO1056: null
KEGG_PATHWAY: null
METACYC_PATHWAY: null
MODELSEED_PATHWAY: null
REFERENCES: null

85. Hypoxanthine transport via diffusion (extracellular to periplasm, reversible)
   HYXN [extracellular] ⇌ HYXN [periplasm]
   Genes: oprF [PA1777]
   Note: PROTEIN_ASSOCIATION: OprF
PROTEIN_CLASS: 1.B.6
SOURCE: Curation
DGR: 0
DGR_ERROR: 2
KEGG: null
METACYC: null
BIGG: HYXNtex
IMO1056: null
KEGG_PATHWAY: null
METACYC_PATHWAY: null
MODELSEED_PATHWAY: null
REFERENCES: null

86. L-Isoleucine transport via diffusion (extracellular to periplasm, reversible)
   L-Isoleucine [extracellular] ⇌ L-Isoleucine [periplasm]
   Genes: oprF [PA1777]
   Note: PROTEIN_ASSOCIATION: OprF
PROTEIN_CLASS: 1.B.6
SOURCE: Curation
DGR: 0
DGR_ERROR: 2
KEGG: null
METACYC: null
BIGG: ILEtex
IMO1056: null
KEGG_PATHWAY: null
METACYC_PATHWAY: null
MODELSEED_PATHWAY: null
REFERENCES: null

Subsystem: Transport across OM